One subsystem of EMBL GEMs Ruminococcus flavefaciens MC2020, a genome-scale metabolic model of Ruminococcus flavefaciens MC2020: 8 reactions and 6 genes.
The model file names no subsystems; reactions are grouped by the subsystem or pathway that their identifiers have in BiGG, VMH, KEGG or MetaCyc, so a group may be only a fragment of its pathway.

reaction | equation | compartment | EC | gene rule | PMID
D-serine dehydrogenase | NADP+ + D-Serine <=> 2-Aminomalonate semialdehyde + H+ + NADPH | cytosol | - | WP_031560683.1 | -
L-serine dehydrogenase | NADP+ + L-Serine <=> 2-Aminomalonate semialdehyde + H+ + NADPH | cytosol | 1.1.1.276 | WP_031560683.1 | -
Glycerate kinase | ATP + (R)-Glycerate => D-Glycerate 2-phosphate + ADP + H+ | cytosol | 2.7.1.31 | WP_031560458.1 | -
Phosphoglycerate dehydrogenase | 3-Phospho-D-glycerate + NAD+ => 3-Phosphohydroxypyruvate + H+ + NADH | cytosol | 1.1.1.95 | WP_031560820.1 | -
Phosphoserine transaminase | 3-Phosphohydroxypyruvate + L-Glutamate => 2-Oxoglutarate + O-Phospho-L-serine | cytosol | 2.6.1.52 | WP_031560817.1 | -
Phosphoserine phosphatase (L-serine) | H2O + O-Phospho-L-serine => Phosphate + L-Serine | cytosol | 3.1.3.3 | WP_031561864.1 | -
Glycine hydroxymethyltransferase, reversible | L-Serine + 5,6,7,8-Tetrahydrofolate <=> Glycine + H2O + 5,10-Methylenetetrahydrofolate | cytosol | 2.1.2.1 | WP_031561361.1 | -
Glycine C-acetyltransferase | Acetyl-CoA + Glycine <=> L-2-Amino-3-oxobutanoate + CoA | cytosol | 2.3.1.37 | - | -

Subsystem: Glycine and Serine Metabolism